Fatty acid biosynthesis in Francisella tularensis subsp. novicida PA10-7858
Subsystem of 1386968.3 (emmamglass/Bacterial_Pathogens_GENRE_Database), a genome-scale metabolic model of Francisella tularensis subsp. novicida PA10-7858. It holds 46 reactions and 21 genes.
The model file names no subsystems; reactions are grouped by the subsystem or pathway that their identifiers have in BiGG, VMH, KEGG or MetaCyc, so a group may be only a fragment of its pathway.
Gene identifiers with a prefix, such as bgm:CAL15_20670, appear to be sequence matches in KEGG and can belong to other species.

reaction | equation | compartment | EC | gene rule | PMID
rxn37337_c: Acyl-Coenzyme A Ligase | Palmitate + ATP + CoA -> AMP + Palmitoyl-CoA + PPi + H+ | cytosol | 6.2.1.3 | bgm:CAL15_20670 or ftn:FTN_1436 or ftn:FTN_1273 | -
rxn38011_c: ACCOACr | ATP + Acetyl-CoA + H2CO3 -> ADP + Phosphate + H+ + Malonyl-CoA | cytosol | 6.4.1.2 | ftn:FTN_0563 or fcf:FNFX1_0554 or ftw:FTW_0793 or ftq:RO31_0402 | -
rxn30156_c: FabD | H+ + Malonyl-CoA + ACP <-> CoA + Malonyl-acyl-carrierprotein- | cytosol | 2.3.1.39, 2.3.1.85, 2.3.1.86 | ftu:FTT_1374 | -
rxn38482_c: 3-oxo-hexanoyl-[acyl-carrier protein] synthase | Butyryl-ACP + Malonyl-acyl-carrierprotein- <-> 3-Oxohexanoyl-[acp] + CO2 + ACP | cytosol | 2.3.1.179, 2.3.1.180, 2.3.1.41 | ftw:FTW_0514 | -
rxn38484_c: 3-Hydroxyhexanoyl-[Acyl-Carrier Protein] Reductase | NADP + D-3-Hydroxyhexanoyl-[acp] <-> NADPH + 3-Oxohexanoyl-[acp] | cytosol | 1.1.1.100, 2.3.1.85, 2.3.1.86 | ftn:FTN_1339 or sfq:C7J90_08200 or ftr:NE061598_06615 or spsc:E2P86_05935 or baci:B1NLA3E_06770 or abi:Aboo_0217 or fll:EI427_03530 or baco:OXB_1758 | -
rxn31276_c: 3-oxoacyl-[acyl-carrier-protein] synthase | Myristoyl-ACP + Malonyl-acyl-carrierprotein- <-> 3-oxohexadecanoyl-acp + CO2 + ACP | cytosol | 2.3.1.179, 2.3.1.180, 2.3.1.41 | ftw:FTW_0514 | -
rxn31257_c: (3R)-3-Hydroxypalmitoyl-[acyl-carrier-protein]:NADP+ oxidoreductase | NADP + 2 H+ + R-3-hydroxypalmitoyl-acyl-carrierprotein- <-> NADPH + 3-oxohexadecanoyl-acp | cytosol | 1.1.1.100, 2.3.1.85, 2.3.1.86 | ftn:FTN_1339 or sfq:C7J90_08200 or ftr:NE061598_06615 or spsc:E2P86_05935 or baci:B1NLA3E_06770 or abi:Aboo_0217 or fll:EI427_03530 or baco:OXB_1758 | -
rxn38486_c: 3-oxo-decanoyl-[acyl-carrier protein] synthase | Octanoyl-ACP + Malonyl-acyl-carrierprotein- <-> 3-oxodecanoyl-acp + CO2 + ACP | cytosol | 2.3.1.179, 2.3.1.180, 2.3.1.41 | ftw:FTW_0514 | -
rxn31255_c: (3R)-3-Hydroxydecanoyl-[acyl-carrier-protein]:NADP+ oxidoreductase | NADP + (R)-3-Hydroxydecanoyl-[acyl-carrier protein] <-> NADPH + H+ + 3-oxodecanoyl-acp | cytosol | 1.1.1.100, 2.3.1.85, 2.3.1.86 | ftn:FTN_1339 or sfq:C7J90_08200 or ftr:NE061598_06615 or spsc:E2P86_05935 or baci:B1NLA3E_06770 or abi:Aboo_0217 or fll:EI427_03530 or baco:OXB_1758 | -
rxn38490_c: Beta-Ketoacyl-Acp Synthetase | Dodecanoyl-ACP + Malonyl-acyl-carrierprotein- <-> 3-oxotetradecanoyl-acp + CO2 + ACP | cytosol | 2.3.1.179, 2.3.1.180, 2.3.1.41 | ftw:FTW_0514 | -
rxn38492_c: 3-Oxo-Meristoyl-[Acyl-Carrier Protein] Reductase | NADP + HMA <-> NADPH + 3-oxotetradecanoyl-acp | cytosol | 1.1.1.100, 2.3.1.85, 2.3.1.86 | ftn:FTN_1339 or sfq:C7J90_08200 or ftr:NE061598_06615 or spsc:E2P86_05935 or baci:B1NLA3E_06770 or abi:Aboo_0217 or fll:EI427_03530 or baco:OXB_1758 | -
rxn38485_c: 3-oxo-octanoyl-[acyl-carrier protein] synthase | Hexanoyl-ACP + H+ + Malonyl-acyl-carrierprotein- <-> 3-oxooctanoyl-acp + CO2 + ACP | cytosol | 2.3.1.179, 2.3.1.180, 2.3.1.41 | ftw:FTW_0514 | -
rxn31256_c: (3R)-3-Hydroxyoctanoyl-[acyl-carrier-protein]:NADP+ oxidoreductase | NADP + (R)-3-Hydroxyoctanoyl-[acyl-carrier protein] <-> NADPH + H+ + 3-oxooctanoyl-acp | cytosol | 1.1.1.100, 2.3.1.85, 2.3.1.86 | ftn:FTN_1339 or sfq:C7J90_08200 or ftr:NE061598_06615 or spsc:E2P86_05935 or baci:B1NLA3E_06770 or abi:Aboo_0217 or fll:EI427_03530 or baco:OXB_1758 | -
rxn37965_c: Acetoacetyl-[Acyl-Carrier Protein] Synthase | Acetyl-ACP + Malonyl-acyl-carrierprotein- <-> Acetoacetyl-ACP + CO2 + ACP | cytosol | 2.3.1.179, 2.3.1.180, 2.3.1.41 | ftw:FTW_0514 | -
rxn31254_c: (3R)-3-Hydroxybutanoyl-[acyl-carrier protein]:NADP+ oxidoreductase | NADP + (R)-3-Hydroxybutanoyl-[acyl-carrier protein] <-> NADPH + Acetoacetyl-ACP | cytosol | 1.1.1.100, 2.3.1.85, 2.3.1.86 | ftn:FTN_1339 or sfq:C7J90_08200 or ftr:NE061598_06615 or spsc:E2P86_05935 or baci:B1NLA3E_06770 or abi:Aboo_0217 or fll:EI427_03530 or baco:OXB_1758 | -
rxn38487_c: 3-oxo-dodecanoyl-[acyl-carrier protein] synthase | Decanoyl-ACP + Malonyl-acyl-carrierprotein- <-> 3-oxododecanoyl-acp + CO2 + ACP | cytosol | 2.3.1.179, 2.3.1.180, 2.3.1.41 | ftw:FTW_0514 | -
rxn38489_c: 3-Oxo-Dodecanoyl-[Acyl-Carrier Protein] Reductase | NADP + D-3-Hydroxydodecanoyl-[acp] <-> NADPH + 3-oxododecanoyl-acp | cytosol | 1.1.1.100, 2.3.1.85, 2.3.1.86 | ftn:FTN_1339 or sfq:C7J90_08200 or ftr:NE061598_06615 or spsc:E2P86_05935 or baci:B1NLA3E_06770 or abi:Aboo_0217 or fll:EI427_03530 or baco:OXB_1758 | -
rxn30096_c: 3-Oxoacyl-[Acyl-Carrier-Protein] Synthase Homolog | hexadecanoyl-acp + H+ + Malonyl-acyl-carrierprotein- <-> 3-Oxostearoyl-[acp] + CO2 + ACP | cytosol | 2.3.1.-, 2.3.1.179, 2.3.1.41 | ftw:FTW_0514 | -
rxn34727_c: Fatty-Acyl-Acp Hydrolase (N-C8:0) | H2O + Octanoyl-ACP <-> octanoate + H+ + ACP | cytosol | 3.1.2.-, 3.1.2.14 | dca:Desca_0508 | -
rxn34719_c: Fatty-Acyl-Acp Hydrolase (N-C10:0) | H2O + Decanoyl-ACP <-> Decanoate + H+ + ACP | cytosol | 3.1.2.-, 3.1.2.14 | dca:Desca_0508 | -
rxn37968_c: 3.1.2.21-RXN | H2O + Dodecanoyl-ACP <-> ddca + H+ + ACP | cytosol | 3.1.2.14, 3.1.2.21 | dca:Desca_0508 | -
rxn11700_c: rxn11700 | H2O + Stearoyl-[acyl-carrier protein] <-> H+ + ocdca + ACP | cytosol | 3.1.2.14 | - | -
rxn30175_c: 3-oxoacyl-[acyl-carrier-protein] reductase | NADPH + H+ + 3-Oxostearoyl-[acp] <-> NADP + 3-Hydroxystearoyl-[acp] | cytosol | 1.1.1.100 | ftn:FTN_1339 or sfq:C7J90_08200 or ftr:NE061598_06615 or spsc:E2P86_05935 or baci:B1NLA3E_06770 or abi:Aboo_0217 or fll:EI427_03530 or baco:OXB_1758 | -
rxn30140_c: 3-Hydroxyacyl-Thioester Dehydratase | 3-Hydroxystearoyl-[acp] <-> (2E)-Octadecenoyl-[acp] + H2O | cytosol | 4.2.1.- | ftu:FTT_1570c or deo:CAY53_11710 | -
rxn25720_c: Trans-Octadec-2-Enoyl-[Acyl-Carrier-Protein] Reductase | Stearoyl-[acyl-carrier protein] + NAD <-> NADH + H+ + (2E)-Octadecenoyl-[acp] | cytosol | 1.3.1.-, 1.3.1.9 | ftn:FTN_1228 | -
rxn31323_c: Fatty-Acid Synthase | (R)-3-Hydroxyoctanoyl-[acyl-carrier protein] <-> (2E)-Octenoyl-[acp] + H2O | cytosol | 2.3.1.85, 2.3.1.86, 4.2.1.58 | ftu:FTT_1570c or deo:CAY53_11710 | -
rxn34718_c: Enoyl-[Acyl-Carrier-Protein] Reductase (Nadph) (N-C8:0) | NADPH + H+ + (2E)-Octenoyl-[acp] <-> NADP + Octanoyl-ACP | cytosol | 1.3.1.10, 1.3.1.39, 2.3.1.85 | ftn:FTN_1228 | -
rxn25746_c: Trans Oct-2-Enoyl-[Acp] Reductase | NAD + Octanoyl-ACP <-> NADH + H+ + (2E)-Octenoyl-[acp] | cytosol | 1.3.1.9, 2.3.1.86 | ftn:FTN_1228 | -
rxn31322_c: Fatty-Acid Synthase | D-3-Hydroxyhexanoyl-[acp] <-> (2E)-Hexenoyl-[acp] + H2O | cytosol | 2.3.1.85, 2.3.1.86, 4.2.1.58 | ftu:FTT_1570c or deo:CAY53_11710 | -
rxn34717_c: Enoyl-[Acyl-Carrier-Protein] Reductase (Nadph) (N-C6:0) | NADPH + H+ + (2E)-Hexenoyl-[acp] <-> NADP + Hexanoyl-ACP | cytosol | 1.3.1.10, 1.3.1.39, 2.3.1.85 | ftn:FTN_1228 | -
rxn25745_c: Trans Hex-2-Enoyl-[Acp]-Reductase | NAD + Hexanoyl-ACP <-> NADH + H+ + (2E)-Hexenoyl-[acp] | cytosol | 1.3.1.9, 2.3.1.86 | ftn:FTN_1228 | -
rxn31324_c: Fatty-Acid Synthase | (R)-3-Hydroxydecanoyl-[acyl-carrier protein] <-> (2E)-Decenoyl-[acp] + H2O + H+ | cytosol | 2.3.1.85, 2.3.1.86, 4.2.1.58 | ftu:FTT_1570c or deo:CAY53_11710 | -
rxn31272_c: 2enoyl-acp reductase (c10:0) | NAD + Decanoyl-ACP <-> NADH + 2 H+ + (2E)-Decenoyl-[acp] | cytosol | 1.3.1.9, 2.3.1.86 | ftn:FTN_1228 | -
rxn34709_c: Enoyl-[Acyl-Carrier-Protein] Reductase (Nadph) (N-C10:0) | NADPH + 2 H+ + (2E)-Decenoyl-[acp] <-> NADP + Decanoyl-ACP | cytosol | 1.3.1.10, 2.3.1.85 | ftn:FTN_1228 | -
rxn31321_c: Crotonoyl-[Acyl-Carrier-Protein] Hydratase | (R)-3-Hydroxybutanoyl-[acyl-carrier protein] <-> But-2-enoyl-[acyl-carrier protein] + H2O | cytosol | 4.2.1.58 | ftu:FTT_1570c or deo:CAY53_11710 | -
rxn31253_c: 2enoyl-acp reductase (c4:0) | NAD + Butyryl-ACP <-> NADH + 2 H+ + But-2-enoyl-[acyl-carrier protein] | cytosol | 1.3.1.9, 2.3.1.86 | ftn:FTN_1228 | -
rxn34716_c: Enoyl-[Acyl-Carrier-Protein] Reductase (Nadph) (N-C4:0) | NADPH + 2 H+ + But-2-enoyl-[acyl-carrier protein] <-> NADP + Butyryl-ACP | cytosol | 1.3.1.10 | ftn:FTN_1228 | -
rxn31325_c: Fatty-Acid Synthase | D-3-Hydroxydodecanoyl-[acp] <-> (2E)-Dodecenoyl-[acp] + H2O | cytosol | 2.3.1.85, 2.3.1.86, 4.2.1.58 | ftu:FTT_1570c or deo:CAY53_11710 | -
rxn25749_c: Trans Dodec-2-Enoyl-[Acp] Reductase | NAD + Dodecanoyl-ACP <-> NADH + 2 H+ + (2E)-Dodecenoyl-[acp] | cytosol | 1.3.1.9, 2.3.1.86 | ftn:FTN_1228 | -
rxn34710_c: Enoyl-[Acyl-Carrier-Protein] Reductase (Nadph) (N-C12:0) | NADPH + 2 H+ + (2E)-Dodecenoyl-[acp] <-> NADP + Dodecanoyl-ACP | cytosol | 1.3.1.10, 1.3.1.39, 2.3.1.85 | ftn:FTN_1228 | -
rxn31326_c: Fatty-Acid Synthase | HMA <-> (2E)-Tetradecenoyl-[acp] + H2O | cytosol | 2.3.1.85, 2.3.1.86, 4.2.1.59 | ftu:FTT_1570c or deo:CAY53_11710 | -
rxn31275_c: C-acyltransferase(decarboxylating, oxoacyl- and enoyl-reducing) | NAD + Myristoyl-ACP <-> NADH + 2 H+ + (2E)-Tetradecenoyl-[acp] | cytosol | 1.3.1.9, 2.3.1.86 | ftn:FTN_1228 | -
rxn30116_c: C-acyltransferase(decarboxylating, oxoacyl- and enoyl-reducing and | NADP + Myristoyl-ACP <-> NADPH + 2 H+ + (2E)-Tetradecenoyl-[acp] | cytosol | 1.3.1.10, 2.3.1.85 | ftn:FTN_1228 | -
rxn31327_c: Fatty-Acid Synthase | R-3-hydroxypalmitoyl-acyl-carrierprotein- + 2 H+ <-> (2E)-Hexadecenoyl-[acp] + H2O | cytosol | 2.3.1.85, 2.3.1.86, 4.2.1.61 | ftu:FTT_1570c or deo:CAY53_11710 | -
rxn31887_c: Hexadecanoyl-[Acyl-Carrier Protein:Malonyl-Coa | NADPH + H+ + (2E)-Hexadecenoyl-[acp] <-> NADP + hexadecanoyl-acp | cytosol | 1.3.1.10, 2.3.1.85 | ftn:FTN_1228 | -
rxn31277_c: 2enoyl-acp reductase (c16:0) | NAD + hexadecanoyl-acp <-> NADH + H+ + (2E)-Hexadecenoyl-[acp] | cytosol | 1.3.1.9, 2.3.1.86 | ftn:FTN_1228 | -

Genes: bgm:CAL15_20670, ftn:FTN_1436, ftn:FTN_1273, ftw:FTW_0514, ftn:FTN_0563, fcf:FNFX1_0554, ftw:FTW_0793, ftq:RO31_0402, ftu:FTT_1570c, deo:CAY53_11710, ftn:FTN_1228, ftn:FTN_1339, sfq:C7J90_08200, ftr:NE061598_06615, spsc:E2P86_05935, baci:B1NLA3E_06770, abi:Aboo_0217, fll:EI427_03530, baco:OXB_1758, dca:Desca_0508, ftu:FTT_1374